One subsystem of Roseburia_intestinalis_L1_82_kbase_refined (hzauzqy/Exogenous-Nutrients), a genome-scale metabolic model of Roseburia intestinalis: 5 reactions and 1 gene.

1. acetoacetyl-CoA reductase reversible
   Acetoacetyl-CoA + H+ + NADPH → (S)-3-hydroxybutanoyl-CoA(4-) + NADP+  (cytosol)
   Genes: Roseburia_intestinalis_L1-82.fna_assembly.RAST.CDS.665

2. (S)-3-Hydroxybutanoyl-coa[c] 3-epimerase
   (S)-3-hydroxybutanoyl-CoA(4-) ⇌ (R)-3-hydroxybutanoyl-CoA(4-)  (cytosol)

3. Butyryl-CoA:acetate CoA-transferase
   Acetate + Butanoyl-CoA → Acetyl-CoA + Butyrate  (cytosol)

4. Conversion of crotonoyl-CoA to butyryl-CoA by Bcd-Etf complex
   crotonoyl-CoA(4-) + Oxidized ferredoxin + 2 H+ + 2 NADH ⇌ Butanoyl-CoA + Reduced ferredoxin + 2 NAD+  (cytosol)

5. Ferredoxin:NAD oxidoreductase, generating a proton motive force
   Reduced ferredoxin [cytosol] + NAD+ [cytosol] ⇌ Oxidized ferredoxin [cytosol] + H+ [extracellular space] + NADH [cytosol]

Subsystem: Butanoate metabolism